Citric Acid Cycle in an organism or community that the file does not name
Subsystem of lane122s000523_bin.1.p (franciscozorrilla/soil_auxo), a genome-scale metabolic model of an organism or community that the file does not name. It holds 10 reactions and 19 genes.
The model file names no subsystems; reactions are grouped by the subsystem or pathway that their identifiers have in BiGG, VMH, KEGG or MetaCyc, so a group may be only a fragment of its pathway.

1. 2-Oxogluterate dehydrogenase, EC 1.2.1.52, 1.2.4.2, 1.8.1.4, 2.3.1.61
   2-Oxoglutarate + CoA + NAD+ -> CO2 + NADH + Succinyl-CoA  (cytosol)
   Genes: NODE_12_length_147622_cov_123_987739_52 or (NODE_26_length_79457_cov_129_393638_56 and NODE_26_length_79457_cov_129_393638_57) or (NODE_26_length_79457_cov_129_393638_54 and NODE_26_length_79457_cov_129_393638_56 and NODE_26_length_79457_cov_129_393638_57)

2. Succinyl-CoA synthetase (ADP-forming), EC 6.2.1.5
   ATP + CoA + Succinate <-> ADP + Phosphate + Succinyl-CoA  (cytosol)
   Genes: NODE_26_length_79457_cov_129_393638_58 or NODE_26_length_79457_cov_129_393638_59 or (NODE_26_length_79457_cov_129_393638_58 and NODE_26_length_79457_cov_129_393638_59)

3. Fumarase, EC 4.2.1.2
   Fumarate + H2O <-> L-Malate  (cytosol)
   Genes: NODE_14_length_139607_cov_125_997198_106 or NODE_15_length_125795_cov_116_092994_92 or NODE_3_length_344216_cov_124_715987_152

4. Malate dehydrogenase, EC 1.1.1.299, 1.1.1.37
   L-Malate + NAD+ <-> H+ + NADH + Oxaloacetate  (cytosol)
   Genes: NODE_15_length_125795_cov_116_092994_91 or NODE_26_length_79457_cov_129_393638_60

5. Citrate synthase, EC 2.3.3.1, 2.3.3.16, 2.3.3.3
   Acetyl-CoA + H2O + Oxaloacetate -> Citrate + CoA + H+  (cytosol)
   Genes: NODE_19_length_99985_cov_110_728110_32 or NODE_2_length_364811_cov_120_448743_122 or NODE_2_length_364811_cov_120_448743_123

6. ATP-Citrate lyase, EC 2.3.3.8, 4.1.3.6
   ATP + Citrate + CoA -> Acetyl-CoA + ADP + Oxaloacetate + Phosphate  (cytosol)
   Genes: NODE_52_length_34952_cov_104_655369_20

7. Aconitate hydratase, EC 4.2.1.3
   Citrate <-> Isocitrate  (cytosol)
   Genes: NODE_79_length_10681_cov_98_873067_4

8. Aconitase (half-reaction B, Isocitrate hydro-lyase), EC 4.2.1.3
   Cis-Aconitate + H2O <-> Isocitrate  (cytosol)
   Genes: NODE_44_length_43916_cov_134_266863_32

9. Aconitase (half-reaction A, Citrate hydro-lyase), EC 4.2.1.3
   Citrate <-> Cis-Aconitate + H2O  (cytosol)
   Genes: NODE_44_length_43916_cov_134_266863_32

10. Citrate lyase, EC 4.1.3.6
   Citrate -> Acetate + Oxaloacetate  (cytosol)
   Genes: NODE_28_length_77853_cov_120_902026_63 or NODE_29_length_77299_cov_132_104802_42